A KEGG organism pathway
Organism: Yersinia enterocolitica WA (Prokaryotes > Bacteria > Enterobacteria > Yersinia)
Genes are placed on KEGG's reference pathway by orthology. The organism may not use every step.

[Reaction sequence 1 (genes listed for only part of it)]
(1) D-Glucose 1-phosphate => dTDP-glucose. dTTP + D-Glucose 1-phosphate <=> Diphosphate + dTDP-glucose (R02328, EC 2.7.7.24). Catalysed by glucose-1-phosphate thymidylyltransferase: rfbA (CH47_3311).
(2) dTDP-glucose => dTDP-4-oxo-6-deoxy-D-glucose. dTDP-glucose <=> dTDP-4-oxo-6-deoxy-D-glucose + H2O (R06513, EC 4.2.1.46). Catalysed by dTDP-glucose 4,6-dehydratase: rfbB (CH47_3312).
(3) dTDP-4-oxo-6-deoxy-D-glucose <=> dTDP-4-dehydro-beta-L-rhamnose (R06514, EC 5.1.3.13). Catalysed by dTDP-4-dehydrorhamnose 3,5-epimerase: rmlC (CH47_2460).
(4) dTDP-4-dehydro-beta-L-rhamnose => dTDP-L-rhamnose. Reaction R02777. No gene is listed for this step.

The pathway described above: Polyketide sugar unit biosynthesis - Yersinia enterocolitica WA
KEGG pathway yew00523
Class: Metabolism > Metabolism of terpenoids and polyketides
